Fatty acid synthesis in an organism or community that the file does not name
Subsystem of SRR9222289.asm1 (Gibbons-Lab/2021_microbiome_course_data), a genome-scale metabolic model of an organism or community that the file does not name. It holds 4 reactions and 7 genes.
The model file names no subsystems; reactions are grouped by the subsystem or pathway that their identifiers have in BiGG, VMH, KEGG or MetaCyc, so a group may be only a fragment of its pathway.

reaction | equation | compartment | EC | gene rule | PMID
FASC141ACP: Fatty acid biosynthesis (n-C14:1) | Dodecanoyl-ACP (n-C12:0ACP) + 2 H+ + Malonyl-[acyl-carrier protein] + Nicotinamide adenine dinucleotide phosphate - reduced => Acyl carrier protein + CO2 + H2O + Nicotinamide adenine dinucleotide phosphate + Cis-tetradec-7-enoyl-[acyl-carrier protein] (n-C14:1) | cytosol | - | (k141_104_102 and k141_122_42 and k141_64_103 and k141_88_14) or (k141_122_42 and k141_176_8 and k141_64_103 and k141_88_14) | -
KAS13: B-ketoacyl synthetase (octadecanoate) | Acetyl-CoA + 23 H+ + 8 Malonyl CoA + 16 Nicotinamide adenine dinucleotide phosphate - reduced => 8 CO2 + 9 Coenzyme A + 7 H2O + 16 Nicotinamide adenine dinucleotide phosphate + Octadecanoate (n-C18:0) | cytosol | 2.3.1.41 | (k141_122_42 and k141_176_8 and k141_63_5 and k141_64_103) or (k141_122_42 and k141_176_8 and k141_40_4 and k141_63_5 and k141_64_103) | -
KAS17: B-ketoacyl synthetase (n-C18:1) | Acetyl-CoA + 22 H+ + 8 Malonyl CoA + 15 Nicotinamide adenine dinucleotide phosphate - reduced => 8 CO2 + 9 Coenzyme A + 7 H2O + 15 Nicotinamide adenine dinucleotide phosphate + Octadecenoate (n-C18:1) | cytosol | - | (k141_122_42 and k141_176_8 and k141_63_5 and k141_64_103) or (k141_122_42 and k141_176_8 and k141_40_4 and k141_63_5 and k141_64_103) | -
KAS7: B-ketoacyl synthetase (n-C16:1) | Acetyl-CoA + 19 H+ + 7 Malonyl CoA + 13 Nicotinamide adenine dinucleotide phosphate - reduced => 7 CO2 + 8 Coenzyme A + 6 H2O + Hexadecenoate (n-C16:1) + 13 Nicotinamide adenine dinucleotide phosphate | cytosol | - | (k141_122_42 and k141_176_8 and k141_63_5 and k141_64_103) or (k141_122_42 and k141_176_8 and k141_40_4 and k141_63_5 and k141_64_103) | -